One subsystem of AGORA2 Streptococcus agalactiae LMG 14838, a genome-scale metabolic model of Streptococcus agalactiae LMG 14838, version 2.01: 5 reactions and 10 genes.

1. Aminobutyraldehyde Dehydrogenase, EC 1.2.1.-, 1.2.1.19, 1.2.1.3
   4-Aminobutanal + Water + Nicotinamide adenine dinucleotide => 4-Aminobutanoate + 2 proton + Nicotinamide adenine dinucleotide - reduced  (cytosol)
   Genes: SAG0137_RS24125 or WP_000542446.1
   Rhea 19108; KEGG R02549; MetaNetX MNXR95191

2. beta-Alanyl-CoA cmmonia-lyase
   beta-Alanyl-CoA <=> proton + Ammonium + acryloyl-CoA(4-)  (cytosol)
   Genes: WP_000164575.1 or SAG0137_RS23155

3. beta-Alanyl-N(pai)-methyl-L-histidine hydrolase
   Anserine + Water <=> 3-Methylhistidine + beta-alanine  (cytosol)
   Genes: SAG0137_RS18475

4. N-(D-1-carboxyethyl)-beta-alanine:NAD+ oxidoreductase(beta-alanine-forming)
   beta-Alanopine + Water + Nicotinamide adenine dinucleotide <=> beta-alanine + proton + Nicotinamide adenine dinucleotide - reduced + Pyruvate  (cytosol)
   Genes: WP_000358398.1 or SAG0137_RS17190 or QOR44_RS06445

5. N-Acetyl-beta-alanine amidohydrolase
   Water + N-Acetyl-beta-alanine <=> Acetate + beta-alanine  (cytosol)
   Genes: nagA or SAG0137_RS20635

Subsystem: Beta-alanine metabolism